Glyoxylate and dicarboxylate metabolism in [Clostridium] sp. CAG:245 & CIM:MAG 941 (metagenomic species pangenome msp_0546)
Subsystem of Gut microbiome atlas model msp_0546, a genome-scale metabolic model of [Clostridium] sp. CAG:245 & CIM:MAG 941 (metagenomic species pangenome msp_0546). It holds 8 reactions.
The model file names no subsystems; reactions are grouped by the subsystem or pathway that their identifiers have in BiGG, VMH, KEGG or MetaCyc, so a group may be only a fragment of its pathway.

reaction | equation | compartment | EC | gene rule | PMID
rxn00371: Formate:NAD+ oxidoreductase | NAD + Formate → NADH + CO2 | cytosol | 1.2.1.2 | - | -
rxn00908: glycine synthase | NAD + Glycine + Tetrahydrofolate ⇌ NADH + CO2 + NH3 + 5-10-Methylenetetrahydrofolate | cytosol | 2.1.2.10 | - | -
rxn01305: Glycol:NAD+ oxidoreductase | NAD + 1,2-Ethanediol ⇌ NADH + H+ + Glycolaldehyde | cytosol | 1.1.1.77 | - | -
rxn00979: glycolaldehyde:NAD+ oxidoreductase | H2O + NAD + Glycolaldehyde → NADH + 2 H+ + Glycolate | cytosol | 1.2.1.21 | - | -
rxn00333: (S)-2-Hydroxy-acid:oxygen 2-oxidoreductase | O2 + Glycolate → H2O2 + Glyoxalate | cytosol | 1.1.3.15 | - | -
rxn00512: Glycolate:NAD+ oxidoreductase | NADH + Glyoxalate + H+ → NAD + Glycolate | cytosol | 1.1.1.26, 1.1.1.29 | - | -
rxn01395: Oxalyl-CoA carboxy-lyase | H+ + Oxalyl-CoA → CO2 + Formyl-CoA | cytosol | 4.1.1.8 | - | -
rxn12822: L-Glutamate:ferredoxin oxidoreductase (transaminating) | 2-Oxoglutarate + L-Glutamine + 2 H+ + 2 Reducedferredoxin → 2 L-Glutamate + 2 Oxidizedferredoxin | cytosol | 1.4.7.1 | - | -